One subsystem of output_orthofinder_from_ec042 (PaulineGHG/aucomana), a genome-scale metabolic model of an organism or community that the file does not name: 9 reactions and 14 genes.

1. fumarate hydratase class I, aerobic
   (S)-malate <=> H2O + fumarate  (cytosol)
   Genes: (ECIAI1_1662) or (ECIAI1_1663) or (ECIAI1_4352)

2. fumarate reductase
   an electron-transfer quinone + succinate <=> an electron-transfer quinol + fumarate  (cytosol)
   Genes: (ECIAI1_4390) or (ECIAI1_4391)

3. NAD-dependent malic enzyme
   (S)-malate + NAD+ <=> oxaloacetate + NADH + H+  (cytosol)
   Genes: (ECIAI1_3378) or (ECIAI1_1483)

4. citrate synthase
   acetyl-CoA + H2O + oxaloacetate => citrate + CoA + H+  (cytosol)
   Genes: ECIAI1_0694

5. aconitate hydratase 1 (citrate hydro-lyase 1)
   citrate <=> cis-aconitate + H2O  (cytosol)
   Genes: (ECIAI1_0116) or (ECIAI1_1299) or (ECIAI1_0741)

6. cis-aconitate hydratase
   cis-aconitate + H2O <=> D-threo-isocitrate  (cytosol)
   Genes: (ECIAI1_0116) or (ECIAI1_1299) or (ECIAI1_0741)

7. isocitrate dehydrogenase [NADP]
   D-threo-isocitrate + NADP+ <=> 2-oxoglutarate + CO2 + NADPH  (cytosol)
   Genes: ECIAI1_1174

8. menaquinone biosynthesis protein [includes: 2-succinyl-6-hydroxy 2,4-cyclohexadiene-1-carboxylate synthase; 2-oxoglutarate decarboxylase]
   2-oxoglutarate + H+ => succinate semialdehyde + CO2  (cytosol)
   Genes: ECIAI1_2342

9. succinate-semialdehyde dehydrogenase [NADP+]
   succinate semialdehyde + H2O + NADP+ => succinate + NADPH + 2 H+  (cytosol)
   Genes: ECIAI1_2757

Subsystem: TCA cycle IV (2-oxoglutarate decarboxylase)